Mergem of iABA974 (mergem v1.1.0) (AzizBenA/iABA974_SoF1_GEM): Transport of unknown mechanism
Organism: an organism or community that the file does not name
2 reactions.
The model file names no subsystems; reactions are grouped by the subsystem or pathway that their identifiers have in BiGG, VMH, KEGG or MetaCyc, so a group may be only a fragment of its pathway.

1. 4 Aminobenzoate mitochondrial transport via diffusion
   4-Aminobenzoate [cytosol] <-> 4-Aminobenzoate [extracellular space]

Boundary reactions, extracellular space, closed by default: 2-Aminoethylphosphonate.